Folate Metabolism in Parabacteroides distasonis ATCC 8503
Subsystem of EMBL GEMs Parabacteroides distasonis ATCC 8503, a genome-scale metabolic model of Parabacteroides distasonis ATCC 8503. It holds 16 reactions and 13 genes.
The model file names no subsystems; reactions are grouped by the subsystem or pathway that their identifiers have in BiGG, VMH, KEGG or MetaCyc, so a group may be only a fragment of its pathway.

1. Alkaline phosphatase  Dihydroneopterin, EC 3.1.3.1
   2-Amino-4-hydroxy-6-(erythro-1,2,3-trihydroxypropyl)dihydropteridine triphosphate + 3 H2O → Dihydroneopterin + 2 H+ + 3 Phosphate  (cytosol)
   Genes: WP_011966244.1 or WP_085931167.1

2. Formimidoyltransferase cyclodeaminase reversible, EC 4.3.1.4
   2 H+ + 5forthf c → 5,10-Methenyltetrahydrofolate + Ammonium  (cytosol)

3. Methenyltetrahydrofolate cyclohydrolase, EC 3.5.4.9
   H2O + 5,10-Methenyltetrahydrofolate ⇌ 10-Formyltetrahydrofolate + H+  (cytosol)
   Genes: WP_005857104.1 or WP_008772697.1 or WP_009276546.1

4. Methylenetetrahydrofolate dehydrogenase (NADP), EC 1.5.1.5
   5,10-Methylenetetrahydrofolate + NADP+ ⇌ 5,10-Methenyltetrahydrofolate + NADPH  (cytosol)
   Genes: WP_009276546.1

5. Tetrahydrofolate aminomethyltransferase, EC 2.1.2.10
   H2O + 5,10-Methenyltetrahydrofolate → 5-Formyltetrahydrofolate + H+  (cytosol)
   Genes: glyA

6. 5 formethyltetrahydrofolate cyclo ligase, EC 6.3.3.2
   5-Formyltetrahydrofolate + ATP → ADP + 5,10-Methenyltetrahydrofolate + Phosphate  (cytosol)
   Genes: WP_011965923.1

7. 5-Formyltetrahydrofolate, EC 2.1.2.5
   5-Formyltetrahydrofolate + L-Glutamate + H+ → 5,6,7,8-Tetrahydrofolate + N-Formyl-L-glutamate  (cytosol)
   Genes: WP_005859153.1

8. Formate-tetrahydrofolate ligase, EC 6.3.4.3
   ATP + Formate + 5,6,7,8-Tetrahydrofolate → 10-Formyltetrahydrofolate + ADP + Phosphate  (cytosol)
   Genes: WP_005857104.1 or WP_009276546.1

9. Formimidoyltransferase cyclodeaminase, EC 4.3.1.4
   L-Glutamate + 5forthf c ⇌ H+ + 5,6,7,8-Tetrahydrofolate + N-Formimidoyl-L-glutamate  (cytosol)
   Genes: WP_005859153.1

10. Glycolaldehyde dehydrogenase, EC 1.2.1.21
   Glycolaldehyde + H2O + NAD+ → Glycolate + 2 H+ + NADH  (cytosol)
   Genes: WP_009018110.1

11. 2-amino-4-hydroxy-6-hydroxymethyldihydropteridine diphosphokinase
   ATP + 2 Amino 4 hydroxy 6 hydroxymethyl 7 8 dihydropteridine → AMP + H+ + 2 Amino 4 hydroxy 6 hydroxymethyl 7 8 dihydropteridine diphosphate  (cytosol)
   Genes: folK

12. Dihydropteroate synthase, EC 2.5.1.15
   4-Aminobenzoate + 2 Amino 4 hydroxy 6 hydroxymethyl 7 8 dihydropteridine diphosphate → Dihydropteroate + Diphosphate  (cytosol)
   Genes: WP_009016810.1

13. Methylenetetrahydrofolate dehydrogenase  NAD, EC 1.5.1.15
   5,10-Methylenetetrahydrofolate + NAD+ → 5,10-Methenyltetrahydrofolate + NADH  (cytosol)
   Genes: WP_011965922.1

14. 5,10-methylenetetrahydrofolate reductase (NADH), EC 1.5.1.20
   2 H+ + 5,10-Methylenetetrahydrofolate + NADH → 5-Methyltetrahydrofolate + NAD+  (cytosol)
   Genes: WP_005858295.1

15. 5,10-methylenetetrahydrofolate reductase (NADH), EC 1.5.1.20
   H+ + 5,10-Methylenetetrahydrofolate + NADH → 5-Methyltetrahydrofolate + NAD+  (cytosol)
   Genes: WP_005858295.1

16. 5 10 methylenetetrahydrofolatereductase  NADPH, EC 1.5.1.20
   2 H+ + 5,10-Methylenetetrahydrofolate + NADPH → 5-Methyltetrahydrofolate + NADP+  (cytosol)
   Genes: WP_005858295.1